Riboflavin metabolism in Bradyrhizobium oligotrophicum S58
Subsystem of Path2Models BMID000000142600, a genome-scale metabolic model of Bradyrhizobium oligotrophicum S58. It holds 10 reactions and 7 genes.
The model assigns no subsystems; reactions are grouped by the KEGG pathway of their KEGG reaction, so a group may be only a fragment of its pathway. Arrows are two-way because the pipeline did not curate directions.

reaction | equation | compartment | EC | gene rule | PMID
ATP:FMN adenylyltransferase | H(+) + ATP + flavin mononucleotide <=> diphosphate(3-) + FAD | intracellular | 2.7.7.2 | S58_RS30610 | -
GTP 7,8-8,9-dihydrolase (diphosphate-forming) | 3 H2O + GTP <=> 2 H(+) + diphosphate(3-) + formate + 2,5-diamino-4-hydroxy-6-(5-phosphonatoribosylamino)pyrimidine(3-) | intracellular | 3.5.4.25 | ribB | -
2,5-Diamino-6-hydroxy-4-(5-phosphoribosylamino)-pyrimidine 2-aminohydrolase | H(+) + H2O + 2,5-diamino-4-hydroxy-6-(5-phosphonatoribosylamino)pyrimidine(3-) <=> NH4(+) + 5-amino-6-(5-phospho-D-ribosylamino)uracil | intracellular | 3.5.4.26 | ribD | -
5-amino-6-(5-phosphoribitylamino)uracil:NADP+ 1'-oxidoreductase | H(+) + 5-amino-6-(5-phospho-D-ribosylamino)uracil + NADPH <=> 5-amino-6-(5-phospho-D-ribitylamino)uracil + NADP(+) | intracellular | 1.1.1.193 | ribD | -
D-ribulose 5-phosphate formate-lyase (L-3,4-dihydroxybutan-2-one 4-phosphate-forming) | H(+) + 1-deoxy-L-glycero-tetrulose 4-phosphate + formate <=> D-ribulose 5-phosphate(2-) | intracellular | 4.1.99.12 | ribB | -
ATP:riboflavin 5'-phosphotransferase | H(+) + flavin mononucleotide + ADP <=> riboflavin + ATP | intracellular | 2.7.1.26 | S58_RS30610 | -
6,7-Dimethyl-8-(1-D-ribityl)lumazine:6,7-dimethyl-8-(1-D-ribityl)lumazine 2,3-butanediyltransferase | H(+) + riboflavin + 5-amino-6-(D-ribitylamino)uracil <=> H(+) + 2 6,7-dimethyl-8-(1-D-ribityl)lumazine | intracellular | 2.5.1.9 | S58_RS16265 | -
5-amino-6-(D-ribitylamino)uracil butanedionetransferase | H(+) + 6,7-dimethyl-8-(1-D-ribityl)lumazine + 2 H2O + phosphate <=> H(+) + 1-deoxy-L-glycero-tetrulose 4-phosphate + 5-amino-6-(D-ribitylamino)uracil | intracellular | 2.5.1.78, 2.5.1.9 | ribH or S58_RS30390 | -
CTP:riboflavin 5'-phosphotransferase | H(+) + CDP + flavin mononucleotide <=> riboflavin + CTP(3-) | intracellular | 2.7.1.161 | S58_RS30610 | -
R09083 | 5,6-dimethylbenzimidazole + H2O + D-erythrose 4-phosphate(2-) <=> FMNH2 + dioxygen | intracellular | 1.14.99.40 | bluB | -

Genes: ribB, S58_RS30610, ribD, ribH, S58_RS30390, S58_RS16265, bluB